# Cardiolipin Biosynthesis CL(10:0/13:0/a-13:0/a-13:0) (SMP0177182, PW178874)

Organism: Homo sapiens
Category: Metabolic

## Reactions among these elements
1. Dihydroxyacetone phosphate + NADH => Glycerol 3-phosphate + NAD; catalysed by Glycerol-3-phosphate dehydrogenase [NAD(+)], cytoplasmic (GPD1)
2. Decanoyl-CoA + Glycerol 3-phosphate => Coenzyme A + LysoPA(10:0/0:0); catalysed by Glycerol-3-phosphate acyltransferase (GPAM), glycerol-3-phosphate acyltransferase
3. LysoPA(10:0/0:0) + Tridecanoyl-CoA => Coenzyme A + PA(10:0/13:0); catalysed by 1-Acyl-sn-glycerol-3-phosphate acyltransferase epsilon

## Proteins
Glycerol-3-phosphate dehydrogenase [NAD(+)], cytoplasmic (GPD1, P21695); 1-Acyl-sn-glycerol-3-phosphate acyltransferase epsilon (AGPAT5, Q9NUQ2); Phosphatidate cytidylyltransferase 2 (CDS2, O95674); CDP-diacylglycerol--glycerol-3-phosphate 3-phosphatidyltransferase, mitochondrial (PGS1, Q32NB8); Phosphatidylglycerophosphatase and protein-tyrosine phosphatase 1 (PTPMT1, Q8WUK0); Cardiolipin synthase (CRLS1, Q9UJA2); Glycerol-3-phosphate acyltransferase

## Genes in the diagram
GPAM

## Metabolites
CDP-DG(a-13:0/a-13:0); Coenzyme A; Cytidine monophosphate; Cytidine triphosphate; Decanoyl-CoA; Dihydroxyacetone phosphate; Glycerol 3-phosphate; Hydrogen Ion; LysoPA(10:0/0:0); NAD; NADH; PA(10:0/13:0); PG(16:0/16:0); Phosphate; Pyrophosphate; Tridecanoyl-CoA; Water

## Description
Cardiolipin (CL) is an important component of the inner mitochondrial membrane where it constitutes about 20% of the total lipid composition. It is essential for the optimal function of numerous enzymes that are involved in mitochondrial energy metabolism (Wikipedia). Cardiolipin biosynthesis occurs mainly in the mitochondria, but there also exists an alternative synthesis route for CDP-diacylglycerol that takes place in the endoplasmic reticulum. This second route may supplement this pathway. All membrane-localized enzymes are coloured dark green in the image. First, dihydroxyacetone phosphate (or glycerone phosphate) from glycolysis is used by the cytosolic enzyme glycerol-3-phosphate dehydrogenase [NAD(+)] to synthesize sn-glycerol 3-phosphate. Second, the mitochondrial outer membrane enzyme glycerol-3-phosphate acyltransferase esterifies an acyl-group to the sn-1 position of sn-glycerol 3-phosphate to form 1-acyl-sn-glycerol 3-phosphate (lysophosphatidic acid or LPA). Third, the enzyme 1-acyl-sn-glycerol-3-phosphate acyltransferase converts LPA into phosphatidic acid (PA or 1,2-diacyl-sn-glycerol 3-phosphate) by esterifying an acyl-group to the sn-2 position of the glycerol backbone. PA is then transferred to the inner mitochondrial membrane to continue cardiolipin synthesis. Fourth, magnesium-dependent phosphatidate cytidylyltransferase catalyzes the conversion of PA into CDP-diacylglycerol. Fifth, CDP-diacylglycerol--glycerol-3-phosphate 3-phosphatidyltransferase synthesizes phosphatidylglycerophosphate (PGP). Sixth, phosphatidylglycerophosphatase and protein-tyrosine phosphatase dephosphorylates PGP to form phosphatidylglycerol (PG). Last, cardiolipin synthase catalyzes the synthesis of cardiolipin by transferring a phosphatidyl group from a second CDP-diacylglycerol to PG. It requires a divalent metal cation cofactor.

## References
PMID 16678169, PMID 21173190, PMID 22409430, PMID 18238778, PMID 16460752, PMID 24549054, PMID 7772607, PMID 14702039, PMID 17974005